Alcanivorax-pacificus (paromita98/RECONSTRUCTION-OF-GENOME-SCALE-METABOLIC-MODEL): PWY-8184
Organism: Isoalcanivorax pacificus
4 reactions.

1. L-Leucine:2-oxoglutarate aminotransferase, EC 2.6.1.42
   2-Oxoglutarate + L-Leucine <=> L-Glutamate + 4MOP  (cytosol)

2. L-Valine:2-oxoglutarate aminotransferase, EC 2.6.1.42
   2-Oxoglutarate + L-Valine <=> L-Glutamate + 3-Methyl-2-oxobutanoate  (cytosol)

3. L-Isoleucine:2-oxoglutarate aminotransferase, EC 2.6.1.42
   2-Oxoglutarate + L-Isoleucine <=> L-Glutamate + 3MOP  (cytosol)

4. 2-oxobutanoate:ferredoxin 2-oxidoreductase (CoA-propionylating), EC 1.2.7.1, 1.2.7.2
   CoA + 2-Oxobutyrate + 2 Oxidizedferredoxin => H+ + CO2 + Propionyl-CoA + 2 Reducedferredoxin  (cytosol)